TCA cycle in an organism or community that the file does not name
Subsystem of SRR9220228.asm1 (Gibbons-Lab/2021_microbiome_course_data), a genome-scale metabolic model of an organism or community that the file does not name. It holds 4 reactions and 7 genes.
The model file names no subsystems; reactions are grouped by the subsystem or pathway that their identifiers have in BiGG, VMH, KEGG or MetaCyc, so a group may be only a fragment of its pathway.

- Fumarate + Menaquinol 6 → Menaquinone 6 + Succinate in the cytosol. FRD5 (EC 1.3.99.1), encoded by k141_496_133. MetaNetX MNXR99640.
- ATP + Bicarbonate + Pyruvate → ADP + H+ + Oxaloacetate + Phosphate in the cytosol. Pyruvate carboxylase (EC 6.4.1.1), encoded by k141_505_126 or k141_505_127. Rhea 20844, 20845; KEGG R00344; MetaNetX MNXR102391.
- Dihydrolipoamide + NAD+ → H+ + Lipoamide + NADH in the cytosol. Pyruvate dehydrogenase (dihydrolipoamide dehydrogenase) reversible (EC 1.8.1.4), encoded by k141_216_87 or k141_412_77 or k141_454_65. Rhea 33059, 33060; KEGG R01698; MetaNetX MNXR100066.
- 2-Oxoglutarate + H+ + Lipoamide ⇌ CO2 + S Succinyldihydrolipoamide in the cytosol. Oxoglutarate dehydrogenase (lipoamide) (EC 1.2.4.2), encoded by k141_267_22. MetaNetX MNXR95657.